One subsystem of iRHx_blood_KO_pdh.smbl (St659/SodalisFBAEvolution), a genome-scale metabolic model of an organism or community that the file does not name: 12 reactions.
The model file names no subsystems; reactions are grouped by the subsystem or pathway that their identifiers have in BiGG, VMH, KEGG or MetaCyc, so a group may be only a fragment of its pathway.

1. Glucose 6-phosphate dehydrogenase, EC 1.1.1.363, 1.1.1.49
   D-Glucose 6-phosphate + Nicotinamide adenine dinucleotide phosphate <=> 6-phospho-D-glucono-1,5-lactone + H+ + Nicotinamide adenine dinucleotide phosphate - reduced  (cytosol)

2. 6-phosphogluconolactonase, EC 3.1.1.31
   6-phospho-D-glucono-1,5-lactone + H2O => 6-Phospho-D-gluconate + H+  (cytosol)

3. 6-phosphogluconate dehydratase, EC 4.2.1.12
   6-Phospho-D-gluconate => 2-Dehydro-3-deoxy-D-gluconate 6-phosphate + H2O  (cytosol)

4. 2-dehydro-3-deoxy-phosphogluconate aldolase, EC 4.1.2.14, 4.1.2.55
   2-Dehydro-3-deoxy-D-gluconate 6-phosphate => Glyceraldehyde 3-phosphate + Pyruvate  (cytosol)

5. Transaldolase, EC 2.2.1.2
   Glyceraldehyde 3-phosphate + Sedoheptulose 7-phosphate <=> D-Erythrose 4-phosphate + D-Fructose 6-phosphate  (cytosol)

6. Sedoheptulose 1,7-bisphosphate D-glyceraldehyde-3-phosphate-lyase, EC 4.1.2, 4.1.2.13
   Sedoheptulose 1,7-bisphosphate <=> Dihydroxyacetone phosphate + D-Erythrose 4-phosphate  (cytosol)

7. Transketolase, EC 2.2.1.1
   D-Erythrose 4-phosphate + D-Xylulose 5-phosphate <=> D-Fructose 6-phosphate + Glyceraldehyde 3-phosphate  (cytosol)

8. Transketolase, EC 2.2.1.1
   Alpha-D-Ribose 5-phosphate + D-Xylulose 5-phosphate <=> Glyceraldehyde 3-phosphate + Sedoheptulose 7-phosphate  (cytosol)

9. Phosphofructokinase (s7p), EC 2.7.1, 2.7.1.11
   ATP C10H12N5O13P3 + Sedoheptulose 7-phosphate => ADP C10H12N5O10P2 + H+ + Sedoheptulose 1,7-bisphosphate  (cytosol)

10. Phosphogluconate dehydrogenase, EC 1.1.1.351, 1.1.1.44
   6-Phospho-D-gluconate + Nicotinamide adenine dinucleotide phosphate => CO2 + Nicotinamide adenine dinucleotide phosphate - reduced + D-Ribulose 5-phosphate  (cytosol)

11. Ribulose 5-phosphate 3-epimerase, EC 5.1.3.1
   D-Ribulose 5-phosphate <=> D-Xylulose 5-phosphate  (cytosol)

12. Ribose-5-phosphate isomerase, EC 5.3.1.6
   Alpha-D-Ribose 5-phosphate <=> D-Ribulose 5-phosphate  (cytosol)

Subsystem: Pentose phosphate pathway